Methane metabolism in an organism or community that the file does not name
Subsystem of unknown_taxon_SEED_model (freiburgermsu/CommScores), a genome-scale metabolic model of an organism or community that the file does not name. It holds 6 reactions and 15 genes.
The model file names no subsystems; reactions are grouped by the subsystem or pathway that their identifiers have in BiGG, VMH, KEGG or MetaCyc, so a group may be only a fragment of its pathway.

1. ATP:D-fructose-6-phosphate 1-phosphotransferase, EC 2.7.1.11
   ATP + D-fructose-6-phosphate -> ADP + H+ + D-fructose-1,6-bisphosphate  (cytosol)
   Genes: PAg3_S12_assembly.RAST.CDS.4200 or PAg3_S12_assembly.RAST.CDS.4200_mRNA or PAg3_S12_assembly.RAST.CDS.563 or PAg3_S12_assembly.RAST.CDS.563_mRNA

2. D-Fructose-1,6-bisphosphate 1-phosphohydrolase, EC 3.1.3.11
   H2O + D-fructose-1,6-bisphosphate -> Phosphate + D-fructose-6-phosphate  (cytosol)
   Genes: (PAg3_S12_assembly.RAST.CDS.4209 or PAg3_S12_assembly.RAST.CDS.4209_mRNA) or (PAg3_S12_assembly.RAST.CDS.2920 or PAg3_S12_assembly.RAST.CDS.2920_mRNA)

3. D fructose 1 6 bisphosphate D glyceraldehyde 3 phosphate lyase glycerone phosphate forming, EC 4.1.2.13
   D-fructose-1,6-bisphosphate <-> Glycerone-phosphate + Glyceraldehyde3-phosphate  (cytosol)
   Genes: (PAg3_S12_assembly.RAST.CDS.2690 or PAg3_S12_assembly.RAST.CDS.2690_mRNA) or PAg3_S12_assembly.RAST.CDS.1131

4. S-(hydroxymethyl)glutathione dehydrogenase, EC 1.-.-.-, 1.1.1.284
   NAD + S-(Hydroxymethyl)glutathione <-> NADH + H+ + S-Formylglutathione  (cytosol)
   Genes: PAg3_S12_assembly.RAST.CDS.2491 or PAg3_S12_assembly.RAST.CDS.2491_mRNA

5. S-Formylglutathione hydrolase, EC 3.1.2.12
   H2O + S-Formylglutathione <-> GSH + Formate + H+  (cytosol)
   Genes: PAg3_S12_assembly.RAST.CDS.2490 or PAg3_S12_assembly.RAST.CDS.2490_mRNA

6. S-(hydroxymethyl)glutathione synthase, EC 4.4.1.22
   GSH + Formaldehyde <-> S-(Hydroxymethyl)glutathione  (cytosol)
   Genes: unknown gene